One subsystem of 84521.0 (lanl/friendlyNets), a genome-scale metabolic model of Dolosicoccus paucivorans: 9 reactions and 3 genes.
The model file names no subsystems; reactions are grouped by the subsystem or pathway that their identifiers have in BiGG, VMH, KEGG or MetaCyc, so a group may be only a fragment of its pathway.

- S-Adenosyl-L-methionine + Malonyl-acyl-carrierprotein- → S-Adenosyl-homocysteine + Malonyl-acp-methyl-ester in the cytosol. rxn41452_c0 (EC 2.1.1.197), no gene assigned.
- Malonyl-acp-methyl-ester + Malonyl-acyl-carrierprotein- ⇌ CO2 + ACP + 3-Ketoglutaryl-ACP-methyl-ester in the cytosol. 3-oxo-glutaryl-[acp] methyl ester synthase, encoded by WP_092084350.1.
- 3-Ketoglutaryl-ACP-methyl-ester + NADPH + H+ ⇌ 3-Hydroxyglutaryl-ACP-methyl-ester + NADP in the cytosol. 3-oxo-glutaryl-[acp] methyl ester reductase (EC 1.1.1.100), encoded by WP_102227936.1.
- 3-Hydroxyglutaryl-ACP-methyl-ester → Enoylglutaryl-ACP-methyl-esters + H2O in the cytosol. RXN-11477 (EC 4.2.1.59), encoded by WP_092084354.1.
- NADPH + H+ + Enoylglutaryl-ACP-methyl-esters → Glutaryl-ACP-methyl-esters + NADP in the cytosol. RXN-11478 (EC 1.3.1.10), no gene assigned.
- Malonyl-acyl-carrierprotein- + Glutaryl-ACP-methyl-esters → CO2 + ACP + 3-Ketopimeloyl-ACP-methyl-esters in the cytosol. RXN-11479 (EC 2.3.1.41), no gene assigned.
- 3-Ketopimeloyl-ACP-methyl-esters + NADPH + H+ ⇌ NADP + 3-hydroxypimeloyl-ACP-methyl-esters in the cytosol. 3-oxo-pimeloyl-[acp] methyl ester reductase (EC 1.1.1.100), encoded by WP_102227936.1.
- 3-hydroxypimeloyl-ACP-methyl-esters → Enoylpimeloyl-ACP-methyl-esters + H2O in the cytosol. RXN-11481 (EC 4.2.1.59), encoded by WP_092084354.1.
- NADPH + H+ + Enoylpimeloyl-ACP-methyl-esters → NADP + O-[S-(6-methoxycarbonylhexanoyl)pantetheine-4'-phosphoryl]-L-serine(1-) residue in the cytosol. RXN-11482 (EC 1.3.1.10), no gene assigned.

Genes: WP_102227936.1, WP_092084354.1, WP_092084350.1

Subsystem: biotin biosynthesis I